One subsystem of Path2Models BMID000000140389, a genome-scale metabolic model of Brucella suis VBI22: 4 reactions and 5 genes.
The model assigns no subsystems; reactions are grouped by the KEGG pathway of their KEGG reaction, so a group may be only a fragment of its pathway. Arrows are two-way because the pipeline did not curate directions.

- H2O + hydrogen phosphonatoacetate(2-) <-> H(+) + acetate + phosphate in the intracellular. Phosphonoacetate phosphonohydrolase (EC 3.11.1.2), encoded by BSVBI22_A1457.
- H(+) + CoA + N-acetyl demethylphosphinothricin <-> acetyl-CoA(4-) + demethyl-phosphinothricin in the intracellular. acetyl-CoA:demethylphosphinothricin N-acetyltransferase (EC 2.3.1.-), encoded by BSVBI22_A0089 or BSVBI22_A1645.
- 2 H(+) + diphosphate(3-) + alpha-D-ribose 1-methylphosphonate 5-phosphate <-> alpha-D-ribose 1-methylphosphonate 5-triphosphate + H2O in the intracellular. RXN0-6733.c (EC 3.6.1.63), encoded by BSVBI22_A0856.
- kegg_C20440 + H2O <-> alpha-D-ribose 1,5-bisphosphate in the intracellular. alpha-D-Ribose-1,2-cyclic-phosphate-5-phosphate + H2O <=> D-Ribose 1,5-bisphosphate (EC 3.1.4.55), encoded by BSVBI22_A0993.

Genes: BSVBI22_A1457, BSVBI22_A0089, BSVBI22_A1645, BSVBI22_A0856, BSVBI22_A0993

Subsystem: Phosphonate and phosphinate metabolism